Lreu_LR19 (Lactobacillus_reuteri_MM41A_GEM): Pyruvate metabolism
Organism: Limosilactobacillus reuteri
5 reactions and 20 genes.
The model file names no subsystems; reactions are grouped by the subsystem or pathway that their identifiers have in BiGG, VMH, KEGG or MetaCyc, so a group may be only a fragment of its pathway.

reaction | equation | compartment | EC | gene rule | PMID
Acetate kinase | Acetate + ATP <=> Acetyl phosphate + ADP | cytosol | 2.7.2.1, 2.7.2.15 | (((LLMG_RS11480_missing or DKZ27_08340) or (b1849_missing or DKZ27_08340 or b3115_missing)) or (DKZ27_08340 or lp_0210_missing or lp_0310_missing)) or (DKZ27_08340 or DKZ27_01805) | -
Phosphotransacetylase | Acetyl-CoA + Phosphate <=> Acetyl phosphate + CoA | cytosol | 2.3.1.8 | DKZ27_08965 or b2458_missing | -
Alcohol dehydrogenase (ethanol) | Ethanol + NAD+ <=> Acetaldehyde + H+ + NADH | cytosol | 1.1.1.1, 1.1.1.71 | (((DKZ27_09545 or DKZ27_00955) or (DKZ27_00955 or DKZ27_01320)) or (lp_2873_missing or DKZ27_09545 or DKZ27_00955)) or (DKZ27_03345 or DKZ27_09545 or DKZ27_00955) | -
Acetaldehyde dehydrogenase (acetylating) | Acetaldehyde + CoA + NAD+ <=> Acetyl-CoA + H+ + NADH | cytosol | 1.2.1.10 | (b0351_missing or DKZ27_00955) or (DKZ27_00955 or lp_0329_missing) | -
D-lactate dehydrogenase | D-Lactate + NAD+ <=> H+ + NADH + Pyruvate | cytosol | 1.1.1.28 | DKZ27_10415 or DKZ27_08415 or DKZ27_10040 or DKZ27_11240 | -